Sulfur cycle - Streptomyces laurentii
KEGG pathway slau01320
Organism: Streptomyces laurentii (Prokaryotes > Bacteria > Actinomycetota > Streptomyces)
The steps and any description are KEGG's general ones. This genome's genes are matched to them by orthology.
Class: Pathway map

Sulfur is one of the six most common chemical elements CHNOPS that constitute living organisms. This map shows a biogeochemical cycle of sulfur compounds and how different microorganisms are responsible for chemical transformations under different environments including atmospheric, hydrospheric and lithospheric environments. Details of chemical reactions and responsible enzymes are shown in map00920 for Sulfur metabolism. Here chemical transformations are represented by KEGG modules, including sulfur reduction from elemental sulfur to hydrogen sulfide by sulfur-reducing bacteria and archaea, sulfide oxidation from hydrogen sulfide to elemental sulfur by sulfur-oxidizing phototrophs, sulfur oxidataion from thiosulfate to sulfate by sulfur-oxidizing chemotrophs, dissimilatory sulfate reduction by sulfate-reducing bacteria and archaea, and assimilatory sulfate reduction by both prokaryotes and eukaryotes excluding animals.

Assimilatory sulfate reduction, sulfate => H2S (module M00176, complete in this genome)
1. Sulfate => Adenylyl sulfate. ATP + Sulfate <=> Diphosphate + Adenylyl sulfate (R00529, EC 2.7.7.4). Catalysed by sulfate adenylyltransferase subunit 1: SLA_6010, SLA_6909; sulfate adenylyltransferase subunit 2: SLA_0239, SLA_6011, SLA_6908.
2. Adenylyl sulfate => 3'-Phosphoadenylyl sulfate. ATP + Adenylyl sulfate <=> ADP + 3'-Phosphoadenylyl sulfate (R00509, EC 2.7.1.25). Catalysed by adenylylsulfate kinase: SLA_6012, SLA_6907.
3. 3'-Phosphoadenylyl sulfate => Sulfite. Thioredoxin + 3'-Phosphoadenylyl sulfate <=> Thioredoxin disulfide + Sulfite + Adenosine 3',5'-bisphosphate (R02021, EC 1.8.4.8). Catalysed by phosphoadenosine phosphosulfate reductase: SLA_6013.
4. Sulfite => Hydrogen sulfide. Hydrogen sulfide + 6 Oxidized ferredoxin + 3 H2O <=> Sulfite + 6 Reduced ferredoxin + 6 H+ (R00859, EC 1.8.7.1). Catalysed by sulfite reductase (ferredoxin): SLA_6016.

Further reactions
- Hydrogen sulfide => L-Cysteine. O-Acetyl-L-serine + Hydrogen sulfide <=> L-Cysteine + Acetate (R00897, EC 2.5.1.47). Catalysed by cysteine synthase: SLA_0556.

Modules complete in this genome
- Assimilatory sulfate reduction, sulfate => H2S (M00176)
